Pathway: Tryptophan metabolism - Pseudomonas chlororaphis subsp. piscium
KEGG pathway pchp00380
Organism: Pseudomonas chlororaphis subsp. piscium (Prokaryotes > Bacteria > other Gammaproteobacteria > Pseudomonas)
Genes are placed on KEGG's reference pathway by orthology. The organism may not use every step.
Only part of this genome's gene assignments is listed here.
Class: Metabolism > Amino acid metabolism

Reactions:
L-Tryptophan => L-Formylkynurenine. L-Tryptophan + Oxygen <=> L-Formylkynurenine (R00678, EC 1.13.11.11). Catalysed by tryptophan 2,3-dioxygenase: C4K32_0813.
L-Formylkynurenine => L-Kynurenine. L-Formylkynurenine + H2O <=> Formate + L-Kynurenine (R01959, EC 3.5.1.9). Catalysed by arylformamidase: C4K32_0812.
3-Hydroxy-L-kynurenine => 3-Hydroxyanthranilate. 3-Hydroxy-L-kynurenine + H2O <=> 3-Hydroxyanthranilate + L-Alanine (R02668, EC 3.7.1.3). Catalysed by kynureninase: C4K32_0820.
3-Hydroxyanthranilate => Cinnavalininate. 2 3-Hydroxyanthranilate + 4 Oxygen <=> Cinnavalininate + 2 Superoxide + 2 Hydrogen peroxide + 2 H+ (R02670, EC 1.11.1.21). Catalysed by catalase-peroxidase: C4K32_4202.
Indole-3-acetaldehyde => Indole-3-acetate. Indole-3-acetaldehyde + NAD+ + H2O <=> Indole-3-acetate + NADH + H+ (R02678, EC 1.2.1.3). Catalysed by aldehyde dehydrogenase (NAD+): C4K32_2623, C4K32_2708.
L-Tryptophan => (Indol-3-yl)acetamide. L-Tryptophan + Oxygen <=> (Indol-3-yl)acetamide + CO2 + H2O (R00679, EC 1.13.12.3). Catalysed by tryptophan 2-monooxygenase: C4K32_1599.
(Indol-3-yl)acetamide => Indole-3-acetate. (Indol-3-yl)acetamide + H2O <=> Indole-3-acetate + Ammonia (R03096, EC 3.5.1.4, 3.5.1.-). Catalysed by amidase: C4K32_1438; indoleacetamide hydrolase: C4K32_1598.
3-Indoleacetonitrile => Indole-3-acetate. 3-Indoleacetonitrile + 2 H2O <=> Indole-3-acetate + Ammonia (R03093, EC 3.5.5.1). Catalysed by nitrilase: C4K32_2952.
L-Formylkynurenine => Formylanthranilate. L-Formylkynurenine + H2O <=> Formylanthranilate + L-Alanine (R03936, EC 3.7.1.3). Catalysed by kynureninase: C4K32_0820.
Formylanthranilate => Anthranilate. Formylanthranilate + H2O <=> Formate + Anthranilate (R00988, EC 3.5.1.9). Catalysed by arylformamidase: C4K32_0812.
L-Kynurenine => Anthranilate. L-Kynurenine + H2O <=> Anthranilate + L-Alanine (R00987, EC 3.7.1.3). Catalysed by kynureninase: C4K32_0820.
3-Hydroxykynurenamine => 4,8-Dihydroxyquinoline. 3-Hydroxykynurenamine + Oxygen <=> 4,8-Dihydroxyquinoline + Ammonia + Hydrogen peroxide (R04907, EC 1.4.3.4). Catalysed by monoamine oxidase: C4K32_3146, C4K32_3217.
2-Oxoadipate => Glutaryl-CoA. 2-Oxoadipate + CoA + NAD+ <=> Glutaryl-CoA + CO2 + NADH + H+ (R01933, EC 1.2.1.-). Catalysed by dihydrolipoyl dehydrogenase: C4K32_1800, C4K32_2458, C4K32_6268; 2-oxoglutarate dehydrogenase E2 component (dihydrolipoamide succinyltransferase): C4K32_1799.
Glutaryl-CoA => Crotonoyl-CoA. Glutaryl-CoA + Electron-transferring flavoprotein <=> Crotonoyl-CoA + Reduced electron-transferring flavoprotein + CO2 (R02488, EC 1.3.8.6). Catalysed by glutaryl-CoA dehydrogenase: C4K32_0119.
Crotonoyl-CoA => (S)-3-Hydroxybutanoyl-CoA. (S)-3-Hydroxybutanoyl-CoA <=> Crotonoyl-CoA + H2O (R03026, EC 4.2.1.17). Catalysed by enoyl-CoA hydratase: C4K32_0393, C4K32_2993, C4K32_3072; 3-hydroxyacyl-CoA dehydrogenase / enoyl-CoA hydratase / 3-hydroxybutyryl-CoA epimerase: C4K32_1921; 3-hydroxyacyl-CoA dehydrogenase / enoyl-CoA hydratase / 3-hydroxybutyryl-CoA epimerase / enoyl-CoA isomerase: C4K32_2036.
(S)-3-Hydroxybutanoyl-CoA => Acetoacetyl-CoA. (S)-3-Hydroxybutanoyl-CoA + NAD+ <=> Acetoacetyl-CoA + NADH + H+ (R01975, EC 1.1.1.35). Catalysed by 3-hydroxyacyl-CoA dehydrogenase / enoyl-CoA hydratase / 3-hydroxybutyryl-CoA epimerase: C4K32_1921; 3-hydroxyacyl-CoA dehydrogenase / enoyl-CoA hydratase / 3-hydroxybutyryl-CoA epimerase / enoyl-CoA isomerase: C4K32_2036.
Acetoacetyl-CoA => Acetyl-CoA. 2 Acetyl-CoA <=> CoA + Acetoacetyl-CoA (R00238, EC 2.3.1.9). Catalysed by acetyl-CoA C-acetyltransferase: C4K32_0763, C4K32_1920, C4K32_2305, C4K32_3070, C4K32_3364, C4K32_5354.
5-Hydroxy-N-formylkynurenine => 5-Hydroxykynurenine. 5-Hydroxy-N-formylkynurenine + H2O <=> 5-Hydroxykynurenine + Formate (R04911, EC 3.5.1.9). Catalysed by arylformamidase: C4K32_0812.
5-Hydroxykynurenamine => 4,6-Dihydroxyquinoline. 5-Hydroxykynurenamine + H2O + Oxygen <=> 4,6-Dihydroxyquinoline + Ammonia + Hydrogen peroxide + H2O (R04908, EC 1.4.3.4). Catalysed by monoamine oxidase: C4K32_3146, C4K32_3217.
Serotonin => 5-Hydroxyindoleacetaldehyde. Serotonin + H2O + Oxygen <=> 5-Hydroxyindoleacetaldehyde + Ammonia + Hydrogen peroxide (R02908, EC 1.4.3.4). Catalysed by monoamine oxidase: C4K32_3146, C4K32_3217.
5-Hydroxyindoleacetaldehyde => 5-Hydroxyindoleacetate. 5-Hydroxyindoleacetaldehyde + NAD+ + H2O <=> 5-Hydroxyindoleacetate + H+ + NADH (R04903, EC 1.2.1.3). Catalysed by aldehyde dehydrogenase (NAD+): C4K32_2623, C4K32_2708.
Tryptamine => Indole-3-acetaldehyde. Tryptamine + H2O + Oxygen <=> Indole-3-acetaldehyde + Ammonia + Hydrogen peroxide (R02173, EC 1.4.3.4). Catalysed by monoamine oxidase: C4K32_3146, C4K32_3217.
